1262924.0 (lanl/friendlyNets): Valine, leucine and isoleucine degradation
Organism: Prevotella sp. CAG:279
5 reactions and 4 genes.
The model file names no subsystems; reactions are grouped by the subsystem or pathway that their identifiers have in BiGG, VMH, KEGG or MetaCyc, so a group may be only a fragment of its pathway.

1. L-Isoleucine:2-oxoglutarate aminotransferase (rxn01575_c0), EC 2.6.1.42
   L-Isoleucine + 2-Oxoglutarate ⇌ 3MOP + L-Glutamate  (cytosol)
   Genes: CDE40576.1

2. L-Valine:2-oxoglutarate aminotransferase (rxn00903_c0), EC 2.6.1.42, 2.6.1.6
   L-Valine + 2-Oxoglutarate ⇌ L-Glutamate + 3-Methyl-2-oxobutanoate  (cytosol)
   Genes: CDE40576.1

3. L-Leucine:2-oxoglutarate aminotransferase (rxn00806_c0), EC 2.6.1.42, 2.6.1.6, 2.6.1.67
   2-Oxoglutarate + L-Leucine ⇌ 4MOP + L-Glutamate  (cytosol)
   Genes: CDE40576.1

4. Methylmalonyl-CoA epimerase (rxn01996_c0), EC 5.1.99.1
   L-methylmalonyl-CoA ⇌ D-methylmalonyl-CoA  (cytosol)
   Genes: CDE40952.1

5. (R)-Methylmalonyl-CoA CoA-carbonylmutase (rxn00602_c0), EC 5.4.99.2
   L-methylmalonyl-CoA ⇌ Succinyl-CoA  (cytosol)
   Genes: CDE40186.1 or CDE40185.1

Genes: CDE40576.1, CDE40952.1, CDE40186.1, CDE40185.1